Gut microbiome atlas model msp_0410: genome-scale metabolic model of Clostridiales bacterium CIM:MAG 131 (metagenomic species pangenome msp_0410)
An automatically built model of a metagenomic species pangenome from the Human Gut Microbiome Atlas. It has no gene rules.

The model has 1516 reactions, 1519 metabolites and 0 genes. Metabolites by compartment: cytosol 1369, boundary 149, extracellularC 1.
The model file names no subsystems; reactions are grouped by the subsystem or pathway that their identifiers have in BiGG, VMH, KEGG or MetaCyc, so a group may be only a fragment of its pathway.

Subsystems (reactions, genes):
- Reactions with no subsystem: 404, 0
- Transport: 160, 0
- Exchange and demand reactions: 140, 0
- Purine metabolism: 61, 0
- Pyrimidine metabolism: 46, 0
- Porphyrin and chlorophyll metabolism: 43, 0
- Fatty acid biosynthesis: 36, 0
- Cysteine and methionine metabolism: 25, 0
- Galactose metabolism: 23, 0
- Pentose and glucuronate interconversions: 22, 0
- Arginine and proline metabolism: 21, 0
- Glycolysis / Gluconeogenesis: 19, 0
- Glycine, serine and threonine metabolism: 19, 0
- Aminoacyl-tRNA biosynthesis: 18, 0
- Terpenoid backbone biosynthesis: 16, 0
- Drug metabolism - other enzymes: 16, 0
- Lysine biosynthesis: 15, 0
- Phenylalanine, tyrosine and tryptophan biosynthesis: 15, 0
- Starch and sucrose metabolism: 14, 0
- Amino sugar and nucleotide sugar metabolism: 13, 0
- Nicotinate and nicotinamide metabolism: 13, 0
- Alanine, aspartate and glutamate metabolism: 13, 0
- Fructose and mannose metabolism: 13, 0
- Glycerolipid metabolism: 12, 0
- Valine, leucine and isoleucine biosynthesis: 12, 0
- Pentose phosphate pathway: 12, 0
- Pantothenate and CoA biosynthesis: 11, 0
- Glyoxylate and dicarboxylate metabolism: 11, 0
- Thiamine metabolism: 10, 0
- Histidine metabolism: 10, 0
- Glutathione metabolism: 9, 0
- One carbon pool by folate: 9, 0
- Peptidoglycan biosynthesis: 9, 0
- Pyruvate metabolism: 8, 0
- Citrate cycle (TCA cycle): 8, 0
- Propanoate metabolism: 8, 0
- Glycerophospholipid metabolism: 8, 0
- Tryptophan metabolism: 8, 0
- Butanoate metabolism: 8, 0
- Primary bile acid biosynthesis: 8, 0
- Steroid hormone biosynthesis: 8, 0
- Ubiquinone and other terpenoid-quinone biosynthesis: 7, 0
- Fatty Acid Degradation: 6, 0
- Valine, leucine and isoleucine degradation: 6, 0
- Inositol phosphate metabolism: 6, 0
- Sphingolipid metabolism: 6, 0
- Vitamin B6 metabolism: 5, 0
- Phenylalanine metabolism: 5, 0
- Streptomycin biosynthesis: 5, 0
- Tyrosine metabolism: 5, 0
- Selenocompound metabolism: 5, 0
- Chloroalkane and chloroalkene degradation: 5, 0
- Riboflavin metabolism: 4, 0
- Lysine degradation: 4, 0
- Methane metabolism: 4, 0
- Benzoate degradation: 4, 0
- Xylene degradation: 4, 0
- Drug metabolism - cytochrome P450: 4, 0
- Nitrogen metabolism: 3, 0
- Taurine and hypotaurine metabolism: 3, 0
- D-Glutamine and D-glutamate metabolism: 3, 0
- Sulfur metabolism: 3, 0
- beta-Alanine metabolism: 3, 0
- Folate biosynthesis: 3, 0
- Biotin metabolism: 3, 0
- alpha-Linolenic acid metabolism: 3, 0
- D-Alanine metabolism: 2, 0
- Synthesis and degradation of ketone bodies: 2, 0
- Carbon fixation in photosynthetic organisms: 2, 0
- Fatty acid elongation: 2, 0
- L-idonate degradation: 2, 0
- Cyanoamino acid metabolism: 2, 0
- Polyketide sugar unit biosynthesis: 2, 0
- Ascorbate and aldarate metabolism: 2, 0
- Steroid biosynthesis: 2, 0
- Butirosin and neomycin biosynthesis: 2, 0
- Biosynthesis of ansamycins: 2, 0
- Naphthalene degradation: 2, 0
- Metabolism of xenobiotics by cytochrome P450: 2, 0
- adenosylcobalamin biosynthesis II (aerobic): 2, 0
- (aminomethyl)phosphonate degradation: 1, 0
- superoxide radicals degradation: 1, 0
- glucose and glucose-1-phosphate degradation: 1, 0
- S-methyl-5-thio-alpha-D-ribose 1-phosphate degradation II: 1, 0
- sorbitol biosynthesis II: 1, 0
- choline-O-sulfate degradation: 1, 0
- succinoglycan biosynthesis: 1, 0
- D-arabinose degradation II: 1, 0
- Toluene degradation: 1, 0
- sedoheptulose bisphosphate bypass: 1, 0
- Retinol metabolism: 1, 0
- L-lysine biosynthesis I: 1, 0
- C5-Branched dibasic acid metabolism: 1, 0
- methylglyoxal degradation VI: 1, 0
- superpathway of seleno-compound metabolism: 1, 0
- D-Arginine and D-ornithine metabolism: 1, 0
- enterobacterial common antigen biosynthesis: 1, 0
- lactose degradation II: 1, 0
- Phenylpropanoid biosynthesis: 1, 0
- galactitol degradation: 1, 0
- Caprolactam degradation: 1, 0
- Aminobenzoate degradation: 1, 0
- Chlorocyclohexane and chlorobenzene degradation: 1, 0
- acetyl-CoA fermentation to butanoate II: 1, 0
- Limonene and pinene degradation: 1, 0
- Isoflavonoid biosynthesis: 1, 0
- Tropane, piperidine and pyridine alkaloid biosynthesis: 1, 0
- formaldehyde oxidation II (glutathione-dependent): 1, 0
- glycine betaine biosynthesis IV (from glycine): 1, 0
- superpathway of L-arginine and L-ornithine degradation: 1, 0
- N-Glycan biosynthesis: 1, 0
- S-adenosyl-L-methionine cycle I: 1, 0
- Ether lipid metabolism: 1, 0
- Glycosphingolipid biosynthesis - ganglio series: 1, 0
- UREA CYCLE: 1, 0
- vancomycin resistance I: 1, 0
- Biosynthesis of unsaturated fatty acids: 1, 0
- superpathway of fatty acid biosynthesis II (plant): 1, 0
- superpathway of branched chain amino acid biosynthesis: 1, 0
- superpathway of phospholipid biosynthesis I (bacteria): 1, 0
- Flavone and flavonol biosynthesis: 1, 0
- Phosphonate and phosphinate metabolism: 1, 0
- sulfide oxidation III (persulfide dioxygenase): 1, 0
- ATP biosynthesis: 1, 0
- L-leucine degradation I: 1, 0

Biomass reaction Biomass_Bacteria: 54.613 H2O + 59.98 ATP + 0.001787 NAD + 4.5e-05 NADH + 0.000335 NADPH + 0.000112 NADP + 0.000168 CoA + 0.01128 NH3 + 0.000223 FAD + 0.000223 Pyridoxal phosphate + 0.000223 S-Adenosyl-L-methionine + 0.000279 Acetyl-CoA + 0.2557 L-Glutamate + 0.000223 Heme + 0.003008 Mn2+ + 0.5953 Glycine + 0.003008 Zn2+ + 0.4991 L-Alanine + 0.2091 GTP + 0.3334 L-Lysine + 0.2342 L-Aspartate + 0.000223 GSH + 0.00376 Sulfate + 0.2874 L-Arginine + 0.1298 CTP + 0.2557 L-Glutamine + 0.2097 L-Serine + 0.000223 TPP + 0.003008 Cu2+ + 0.1493 L-Methionine + 0.1401 UTP + 0.004512 Ca2+ + 0.05523 L-Tryptophan + 0.18 L-Phenylalanine + 0.134 L-Tyrosine + 3.1e-05 Malonyl-CoA + 9.8e-05 Succinyl-CoA + 0.08899 L-Cysteine + 0.000223 Tetrahydrofolate + 0.004512 Cl- + 0.4378 L-Leucine + 0.02481 dATP + 0.03327 Putrescine + 0.0921 L-Histidine + 0.000223 5-10-Methylenetetrahydrofolate + 0.2148 L-Proline + 0.2342 L-Asparagine + 0.003008 Co2+ + 0.4119 L-Valine + 0.2465 L-Threonine + 0.000223 10-Formyltetrahydrofolate + 0.000223 Chorismate + 0.000223 Riboflavin + 0.02561 dGTP + 0.007519 Mg + 0.006744 Spermidine + 0.2823 L-Isoleucine + 0.000223 5-Methyltetrahydrofolate + 0.02561 dCTP + 0.02481 TTP + 0.000223 Siroheme + 5.5e-05 Bactoprenyl diphosphate + 0.006767 Fe2+ + 0.006767 fe3 + 0.001345 two linked disacharide tripeptide murein units (uncrosslinked, middle of chain) + 0.000605 two disacharide linked murein units, tripeptide crosslinked tetrapeptide (A2pm->D-ala) (middle of chain) + 0.005381 two linked disacharide tetrapeptide murein units (uncrosslinked, middle of chain) + 0.005448 two disacharide linked murein units, tetrapeptide corsslinked tetrapeptide (A2pm->D-ala) (middle of chain) + 0.000673 three disacharide linked murein units (tetrapeptide crosslinked tetrapeptide (A2pm->D-ala) & tetrapeptide corsslinked tetrapeptide (A2pm->D-ala)) (middle of chain) => 59.81 ADP + 58.8062 Phosphate + 0.7498 PPi + 59.81 H+ + Biomass